Model Exported from COBRA Toolbox (ashi198/GSMM_internship): Chlorocyclohexane and chlorobenzene degradation
Organism: an organism or community that the file does not name
18 reactions and 11 genes.

- H2O + cis-4-Carboxymethylenebut-2-en-4-olide ⇌ 2-Maleylacetate in the unknownCompartment1. 4-Carboxymethylenebut-2-en-4-olide lactonohydrolase, encoded by WP_102295780.1. Included by getKEGGModelForOrganism (using HMMs)
- NADH + 2-Chloromaleylacetate ⇌ NAD+ + Cl- + 2-Maleylacetate in the unknownCompartment1. rxn06904, encoded by WP_009845589.1. Included by getKEGGModelForOrganism (using HMMs)
- H2O + trans-4-Carboxymethylenebut-2-en-4-olide ⇌ 2-Maleylacetate in the unknownCompartment1. 4-carboxymethylenebut-2-en-4-olide lactonohydrolase, encoded by WP_102295780.1. Included by getKEGGModelForOrganism (using HMMs)
- NAD+ + 2,5-Dichloro-2,5-cyclohexadiene-1,4-diol ⇌ NADH + H+ + 2,5-Dichlorohydroquinone in the unknownCompartment1. 2,5-dichloro-2,5-cyclohexadiene-1,4-diol:NAD+ oxidoreductase, encoded by WP_029223568.1 or WP_017109528.1 or WP_102294884.1. Included by getKEGGModelForOrganism (using HMMs)
- H2O + Chloroacetic acid ⇌ Glycolate + Hydrochloric acid in the unknownCompartment1. Chloroacetic acid halidohydrolase, encoded by WP_017098476.1. Included by getKEGGModelForOrganism (using HMMs)
- 3-Chloro-cis,cis-muconate ⇌ CO2 + Hydrochloric acid + Protoanemonin in the unknownCompartment1. rxn03691, encoded by WP_102295533.1. Included by getKEGGModelForOrganism (using HMMs)
- 2 NADH + 2 H+ + 2,5-Dichloro-4-oxohex-2-enedioate ⇌ 2 NAD+ + Hydrochloric acid + 2-Chloro-3-oxoadipate in the unknownCompartment1. 3-oxoadipate:NAD(P)+ oxidoreductase, encoded by WP_009845589.1. Included by getKEGGModelForOrganism (using HMMs)
- 2 NADH + 2 H+ + 2,3,5-Trichloromaleylacetate ⇌ 2 NAD+ + Hydrochloric acid + 2,4-Dichloro-3-oxoadipate in the unknownCompartment1. 2,4-dichloro-3-oxoadipate:NAD+ oxidoreductase, encoded by WP_009845589.1. Included by getKEGGModelForOrganism (using HMMs)
- 2 NADPH + 2 H+ + 2,3,5-Trichloromaleylacetate ⇌ 2 NADP+ + Hydrochloric acid + 2,4-Dichloro-3-oxoadipate in the unknownCompartment1. 2,4-dichloro-3-oxoadipate:NADP+ oxidoreductase, encoded by WP_009845589.1. Included by getKEGGModelForOrganism (using HMMs)
- H2O + Protoanemonin ⇌ cis-Acetylacrylate in the unknownCompartment1. Protoanemonin lactonohydrolase, encoded by WP_102295780.1. Included by getKEGGModelForOrganism (using HMMs)
- Oxygen + 2-Oxoglutarate + 2,4-Dichlorophenoxyacetate ⇌ CO2 + Succinate + Glyoxylate + 2,4-Dichlorophenol in the unknownCompartment1. rxn03719, encoded by WP_102300205.1. Included by getKEGGModelForOrganism (using HMMs)
- Oxygen + 2-Oxoglutarate + 4-Chlorophenoxyacetate ⇌ CO2 + Succinate + Glyoxylate + 4-Chlorophenol in the unknownCompartment1. rxn03786, encoded by WP_102300205.1. Included by getKEGGModelForOrganism (using HMMs)
- H2O + cis-2-Chloro-4-carboxymethylenebut-2-en-1,4-olide ⇌ 2-Chloromaleylacetate in the unknownCompartment1. rxn03801, encoded by WP_102295780.1. Included by getKEGGModelForOrganism (using HMMs)
- H2O + 2,5-Dichloro-carboxymethylenebut-2-en-4-olide ⇌ 2,5-Dichloro-4-oxohex-2-enedioate in the unknownCompartment1. 4-carboxymethylenebut-2-en-4-olide lactonohydrolase, encoded by WP_102295780.1. Included by getKEGGModelForOrganism (using HMMs)
- H2O + 2,3,5-Trichlorodienelactone ⇌ 2,3,5-Trichloromaleylacetate in the unknownCompartment1. 2,3,5-trichlorodienelactone lactonohydrolase, encoded by WP_102295780.1. Included by getKEGGModelForOrganism (using HMMs)
- NADH + Oxygen + H+ + Benzene ⇌ H2O + NAD+ + Phenol in the unknownCompartment1. benzene,NADH:oxygen oxidoreductase, encoded by WP_102296463.1 or WP_102295075.1 or WP_102300377.1. Included by getKEGGModelForOrganism (using HMMs)
- NADH + Oxygen + H+ + Phenol ⇌ H2O + NAD+ + Catechol in the unknownCompartment1. phenol,NADH:oxygen oxidoreductase (2-hydroxylating), encoded by WP_102296463.1 or WP_102295075.1 or WP_102300377.1. Included by getKEGGModelForOrganism (using HMMs)
- NAD+ + Tetrachlorohydroquinone ⇌ NADH + H+ + Chloranil in the unknownCompartment1. 2,3,5,6-tetrachlorohydroquinone:NAD+ oxidoreductase, encoded by WP_102296463.1 or WP_102300377.1. Included by getKEGGModelForOrganism (using HMMs)